A KEGG organism pathway
Organism: Escherichia coli NA114 (UPEC) (Prokaryotes > Bacteria > Enterobacteria > Escherichia) (part 9 of 9)
The steps and any description are KEGG's general ones. This genome's genes are matched to them by orthology.

Further reactions:
  Nicotinamide-beta-riboside <=> Nicotinamide D-ribonucleotide. Nicotinamide D-ribonucleotide + H2O <=> Nicotinamide-beta-riboside + Orthophosphate (R02323, EC 3.1.3.5). Catalysed by 5'-nucleotidase: nagD; 5'/3'-nucleotidase: surE; 5'-nucleotidase / UDP-sugar diphosphatase: ushA.
  Nicotinamide D-ribonucleotide <=> NAD+. NAD+ + H2O <=> AMP + Nicotinamide D-ribonucleotide (R00103, EC 3.6.1.22, 3.6.1.9). Catalysed by NAD+ diphosphatase: nudC; nucleoside triphosphate diphosphatase: mazG.
  Nicotinamide D-ribonucleotide <=> NAD+. ATP + Nicotinamide D-ribonucleotide <=> Diphosphate + NAD+ (R00137, EC 2.7.7.1, 2.7.7.18). Catalysed by nicotinate-nucleotide adenylyltransferase: nadD; HTH-type transcriptional regulator, transcriptional repressor of NAD biosynthesis genes: ECNA114_4215, nadR.
  Nicotinamide D-ribonucleotide <=> Nicotinate D-ribonucleotide. Nicotinamide D-ribonucleotide + H2O <=> Nicotinate D-ribonucleotide + Ammonia (R02322, EC 3.5.1.42). Catalysed by nicotinamide-nucleotide amidase: ygaD (ECNA114_2731).
  Nicotinamide-beta-riboside <=> Nicotinamide D-ribonucleotide. ATP + Nicotinamide-beta-riboside <=> ADP + Nicotinamide D-ribonucleotide (R02324, EC 2.7.1.22). Catalysed by HTH-type transcriptional regulator, transcriptional repressor of NAD biosynthesis genes: ECNA114_4215, nadR.
  L-Rhamnose <=> L-Rhamnulose (R02437, EC 5.3.1.14). Catalysed by L-rhamnose isomerase: rhaA (ECNA114_4001).
  L-Rhamnulose <=> L-Rhamnulose 1-phosphate. ATP + L-Rhamnulose <=> ADP + L-Rhamnulose 1-phosphate (R03014, EC 2.7.1.5). Catalysed by rhamnulokinase: rhaB.
  L-Rhamnulose 1-phosphate <=> Glycerone phosphate. L-Rhamnulose 1-phosphate <=> Glycerone phosphate + (S)-Lactaldehyde (R02263, EC 4.1.2.19). Catalysed by rhamnulose-1-phosphate aldolase: rhaD.
  L-Rhamnonate <=> 2-Dehydro-3-deoxy-L-rhamnonate. L-Rhamnonate <=> 2-Dehydro-3-deoxy-L-rhamnonate + H2O (R03774, EC 4.2.1.90). Catalysed by L-rhamnonate dehydratase: yfaW (ECNA114_2340).
  2-Dehydro-3-deoxy-L-rhamnonate <=> (S)-Lactaldehyde. 2-Dehydro-3-deoxy-L-rhamnonate <=> (S)-Lactaldehyde + Pyruvate (R02261, EC 4.1.2.53). Catalysed by 2-dehydro-3-deoxy-L-rhamnonate aldolase: yfaU (ECNA114_2338).
  Deoxycytidine <=> Deoxyuridine. Deoxycytidine + H2O <=> Deoxyuridine + Ammonia (R02485, EC 3.5.4.5). Catalysed by cytidine deaminase: cdd.
  Deoxyuridine <=> dUMP. ATP + Deoxyuridine <=> ADP + dUMP (R02099, EC 2.7.1.21). Catalysed by thymidine kinase: ECNA114_1409.
  Deoxyuridine <=> dUMP. dUMP + H2O <=> Deoxyuridine + Orthophosphate (R02102, EC 3.1.3.5, 3.1.3.89, 3.1.3.-). Catalysed by 5'-nucleotidase: nagD; 5'/3'-nucleotidase: surE; 5'-deoxynucleotidase: yfbR; pyrimidine 5'-nucleotidase: yjjG; 5'-nucleotidase / UDP-sugar diphosphatase: ushA.
  Deoxyuridine <=> Uracil. Deoxyuridine + Orthophosphate <=> Uracil + 2-Deoxy-D-ribose 1-phosphate (R02484, EC 2.4.2.3, 2.4.2.4, 2.4.2.1). Catalysed by uridine phosphorylase: udp; thymidine phosphorylase: deoA; purine-nucleoside phosphorylase: xapA; purine-nucleoside phosphorylase: deoD.
  (R)-Lactaldehyde <=> Methylglyoxal. (R)-Lactaldehyde + NAD+ <=> Methylglyoxal + NADH + H+ (R02527, EC 1.1.1.79). Catalysed by glyoxylate/hydroxypyruvate reductase: ghrA.
  (R)-S-Lactoylglutathione <=> Methylglyoxal. (R)-S-Lactoylglutathione <=> Glutathione + Methylglyoxal (R02530, EC 4.4.1.5). Catalysed by lactoylglutathione lyase: ECNA114_1699.
  N-Trimethyl-2-aminoethylphosphonate <=> CMP-N-trimethyl-2-aminoethylphosphonate. CTP + N-Trimethyl-2-aminoethylphosphonate <=> Diphosphate + CMP-N-trimethyl-2-aminoethylphosphonate (R02590, EC 2.7.7.15). Catalysed by choline-phosphate cytidylyltransferase: ECNA114_0224.
  Mannitol <=> D-Mannitol 1-phosphate. Protein N(pi)-phospho-L-histidine + Mannitol <=> Protein histidine + D-Mannitol 1-phosphate (R02704, EC 2.7.1.197). Catalysed by mannitol PTS system EIIA component: cmtB (ECNA114_2978); mannitol PTS system EIICBA or EIICB component: cmtA (ECNA114_2977), mtlA (ECNA114_3748).
  beta-D-Fructose 6-phosphate <=> alpha-D-Glucose 6-phosphate. alpha-D-Glucose 6-phosphate <=> beta-D-Fructose 6-phosphate (R02740, EC 5.3.1.9). Catalysed by glucose-6-phosphate isomerase: pgi.
  2-Deoxy-D-ribose 1-phosphate <=> 2-Deoxy-D-ribose 5-phosphate (R02749, EC 5.4.2.7). Catalysed by phosphopentomutase: yhfW, deoB.
  2-Deoxy-D-ribose 5-phosphate <=> D-Glyceraldehyde 3-phosphate. 2-Deoxy-D-ribose 5-phosphate <=> D-Glyceraldehyde 3-phosphate + Acetaldehyde (R01066, EC 4.1.2.4). Catalysed by deoxyribose-phosphate aldolase: deoC (ECNA114_4623).
  2-Deoxy-D-ribose 5-phosphate <=> Deoxyribose. 2-Deoxy-D-ribose 5-phosphate + ADP <=> Deoxyribose + ATP (R02750, EC 2.7.1.15, 2.7.1.229). Catalysed by ribokinase: ECNA114_0054, rbsK; deoxyribokinase: deoK (ECNA114_4517).
  3-Oxoacyl-[acyl-carrier protein] <=> (3R)-3-Hydroxyacyl-[acyl-carrier protein]. (3R)-3-Hydroxyacyl-[acyl-carrier protein] + NADP+ <=> 3-Oxoacyl-[acyl-carrier protein] + NADPH + H+ (R02767, EC 1.1.1.100). Catalysed by 3-oxoacyl-[acyl-carrier protein] reductase: fabG.
  (3R)-3-Hydroxyacyl-[acyl-carrier protein] <=> trans-2,3-Dehydroacyl-[acyl-carrier protein]. (3R)-3-Hydroxyacyl-[acyl-carrier protein] <=> trans-2,3-Dehydroacyl-[acyl-carrier protein] + H2O (R10208, EC 4.2.1.59). Catalysed by 3-hydroxyacyl-[acyl-carrier protein] dehydratase / trans-2-decenoyl-[acyl-carrier protein] isomerase: fabA; 3-hydroxyacyl-[acyl-carrier-protein] dehydratase: fabZ.
  UDP-N-acetylmuramoyl-L-alanine <=> UDP-N-acetylmuramoyl-L-alanyl-D-glutamate. ATP + UDP-N-acetylmuramoyl-L-alanine + D-Glutamate <=> ADP + Orthophosphate + UDP-N-acetylmuramoyl-L-alanyl-D-glutamate (R02783, EC 6.3.2.9). Catalysed by UDP-N-acetylmuramoylalanine--D-glutamate ligase: murD (ECNA114_0081).
  UDP-N-acetylmuramoyl-L-alanyl-gamma-D-glutamyl-L-lysine <=> UDPMurNAc(oyl-L-Ala-D-gamma-Glu-L-Lys-D-Ala-D-Ala). ATP + UDP-N-acetylmuramoyl-L-alanyl-gamma-D-glutamyl-L-lysine + D-Alanyl-D-alanine <=> ADP + Orthophosphate + UDPMurNAc(oyl-L-Ala-D-gamma-Glu-L-Lys-D-Ala-D-Ala) (R04573, EC 6.3.2.10). Catalysed by UDP-N-acetylmuramoyl-tripeptide--D-alanyl-D-alanine ligase: murF.
  UDPMurNAc(oyl-L-Ala-D-gamma-Glu-L-Lys-D-Ala-D-Ala) <=> MurAc(oyl-L-Ala-D-gamma-Glu-L-Lys-D-Ala-D-Ala)-diphospho-undecaprenol. UDPMurNAc(oyl-L-Ala-D-gamma-Glu-L-Lys-D-Ala-D-Ala) + di-trans,poly-cis-Undecaprenyl phosphate <=> UMP + MurAc(oyl-L-Ala-D-gamma-Glu-L-Lys-D-Ala-D-Ala)-diphospho-undecaprenol (R05629, EC 2.7.8.13). Catalysed by phospho-N-acetylmuramoyl-pentapeptide-transferase: mraY.
  MurAc(oyl-L-Ala-D-gamma-Glu-L-Lys-D-Ala-D-Ala)-diphospho-undecaprenol <=> Undecaprenyl-diphospho-N-acetylmuramoyl-(N-acetylglucosamine)-L-alanyl-gamma-D-glutamyl-L-lysyl-D-alanyl-D-alanine. MurAc(oyl-L-Ala-D-gamma-Glu-L-Lys-D-Ala-D-Ala)-diphospho-undecaprenol + UDP-N-acetyl-alpha-D-glucosamine <=> Undecaprenyl-diphospho-N-acetylmuramoyl-(N-acetylglucosamine)-L-alanyl-gamma-D-glutamyl-L-lysyl-D-alanyl-D-alanine + UDP (R05662, EC 2.4.1.227). Catalysed by UDP-N-acetylglucosamine--N-acetylmuramyl-(pentapeptide) pyrophosphoryl-undecaprenol N-acetylglucosamine transferase: murG.
  XTP <=> Xanthosine 5'-phosphate. XTP + H2O <=> Xanthosine 5'-phosphate + Diphosphate (R02720, EC 3.6.1.66). Catalysed by XTP/dITP diphosphohydrolase: ECNA114_3002.
  L-Sorbose <=> Sorbose 1-phosphate. Protein N(pi)-phospho-L-histidine + L-Sorbose <=> Protein histidine + Sorbose 1-phosphate (R04076, EC 2.7.1.206). Catalysed by sorbose PTS system EIIA component: ECNA114_4175; sorbose PTS system EIIB component: ECNA114_4174; sorbose PTS system EIIC component: ECNA114_4173; sorbose PTS system EIID component: ECNA114_4172.
  3-Mercaptolactate <=> Mercaptopyruvate. 3-Mercaptolactate + NAD+ <=> Mercaptopyruvate + NADH + H+ (R03104, EC 1.1.1.27). Catalysed by L-lactate dehydrogenase: ECNA114_4223.
  UDP-N-acetylmuramoyl-L-alanine <=> UDP-N-acetylmuramate. ATP + UDP-N-acetylmuramate + L-Alanine <=> ADP + Orthophosphate + UDP-N-acetylmuramoyl-L-alanine (R03193, EC 6.3.2.8). Catalysed by UDP-N-acetylmuramate--alanine ligase: murC (ECNA114_0084).
  O-Acetyl-L-homoserine <=> L-Cystathionine. O-Acetyl-L-homoserine + L-Cysteine <=> L-Cystathionine + Acetate (R03217, EC 2.5.1.48). Catalysed by cystathionine gamma-synthase: metB.
  Pseudouridine <=> Pseudouridine 5'-phosphate. ATP + Pseudouridine <=> ADP + Pseudouridine 5'-phosphate (R03315, EC 2.7.1.83). Catalysed by pseudouridine kinase: ECNA114_2257.
  (R)-3-(4-Hydroxyphenyl)lactate <=> 3-(4-Hydroxyphenyl)pyruvate. (R)-3-(4-Hydroxyphenyl)lactate + NAD+ <=> 3-(4-Hydroxyphenyl)pyruvate + NADH + H+ (R03337, EC 1.1.1.237). Catalysed by hydroxycarboxylate dehydrogenase B: ybiC.
  (R)-3-(4-Hydroxyphenyl)lactate <=> 3-(4-Hydroxyphenyl)pyruvate. (R)-3-(4-Hydroxyphenyl)lactate + NADP+ <=> 3-(4-Hydroxyphenyl)pyruvate + NADPH + H+ (R03339, EC 1.1.1.237). Catalysed by hydroxycarboxylate dehydrogenase B: ybiC.
  3-(2,3-Dihydroxyphenyl)propanoate <=> 2-Hydroxy-6-oxonona-2,4-diene-1,9-dioate. 3-(2,3-Dihydroxyphenyl)propanoate + Oxygen <=> 2-Hydroxy-6-oxonona-2,4-diene-1,9-dioate (R04376, EC 1.13.11.16). Catalysed by 2,3-dihydroxyphenylpropionate 1,2-dioxygenase: mhpB.
  2',3'-Cyclic AMP <=> 3'-AMP. 2',3'-Cyclic AMP + H2O <=> 3'-AMP (R03537, EC 3.1.4.16). Catalysed by 2',3'-cyclic-nucleotide 2'-phosphodiesterase / 3'-nucleotidase: cpdB (ECNA114_4436).
  3'-AMP <=> Adenosine. 3'-AMP + H2O <=> Adenosine + Orthophosphate (R01562, EC 3.1.3.6). Catalysed by 2',3'-cyclic-nucleotide 2'-phosphodiesterase / 3'-nucleotidase: cpdB; 5'/3'-nucleotidase: surE.
  2',3'-Cyclic UMP <=> 3'-UMP. 2',3'-Cyclic UMP + H2O <=> 3'-UMP (R03538, EC 3.1.4.16). Catalysed by 2',3'-cyclic-nucleotide 2'-phosphodiesterase / 3'-nucleotidase: cpdB.
  3'-UMP <=> Uridine. 3'-UMP + H2O <=> Uridine + Orthophosphate (R01877, EC 3.1.3.6). Catalysed by 2',3'-cyclic-nucleotide 2'-phosphodiesterase / 3'-nucleotidase: cpdB; 5'/3'-nucleotidase: surE.
  Carbamate <=> Carbamoyl phosphate. ATP + Carbamate <=> ADP + Carbamoyl phosphate (R01395, EC 2.7.2.2, 6.3.5.5). Catalysed by carbamate kinase: ECNA114_0313, arcC, yqeA, ECNA114_4129; carbamoyl-phosphate synthase large subunit: carB; carbamoyl-phosphate synthase small subunit: carA.
  D-Allose <=> D-Allose 6-phosphate. ATP + D-Allose <=> ADP + D-Allose 6-phosphate (R03576, EC 2.7.1.55). Catalysed by allose kinase: alsK (ECNA114_4267).
  D-Allose 6-phosphate <=> D-Allulose 6-phosphate (R09030, EC 5.3.1.6). Catalysed by ribose 5-phosphate isomerase B: rpiB.
  D-Allulose 6-phosphate <=> D-Fructose 6-phosphate (R09031, EC 5.1.3.-). Catalysed by D-allulose-6-phosphate 3-epimerase: yjcU (ECNA114_4268).
  L-Selenocysteine <=> L-Alanine + Hydrogen selenide. L-Selenocysteine + Reduced acceptor <=> Hydrogen selenide + L-Alanine + Acceptor (R03599, EC 4.4.1.16). Catalysed by cysteine desulfurase / selenocysteine lyase: ECNA114_1727.
  Hydrogen selenide <=> Selenophosphoric acid. ATP + Hydrogen selenide + H2O <=> AMP + Selenophosphoric acid + Orthophosphate (R03595, EC 2.7.9.3). Catalysed by selenide, water dikinase: selD (ECNA114_1809).
  Selenophosphoric acid <=> L-Selenocysteinyl-tRNA(Sec). L-Seryl-tRNA(Sec) + Selenophosphoric acid <=> L-Selenocysteinyl-tRNA(Sec) + Orthophosphate (R08219, EC 2.9.1.1). Catalysed by L-seryl-tRNA(Ser) seleniumtransferase: selA (ECNA114_3744).
  Linoleate <=> Phosphatidylcholine. Phosphatidylcholine + H2O <=> 1-Acyl-sn-glycero-3-phosphocholine + Linoleate (R07064, EC 3.1.1.4). Catalysed by phospholipase A1/A2: pldA.
  Glutaminyl-tRNA <=> L-Glutamine. ATP + L-Glutamine + tRNA(Gln) <=> AMP + Diphosphate + Glutaminyl-tRNA (R03652, EC 6.1.1.18). Catalysed by glutaminyl-tRNA synthetase: glnS (ECNA114_0619).
  Phylloquinone <=> Phylloquinol. Phylloquinone + NADH + H+ <=> Phylloquinol + NAD+ (R03816, EC 1.6.5.2). Catalysed by NAD(P)H dehydrogenase (quinone): wrbA, ECNA114_2778; NAD(P)H dehydrogenase (quinone): ytfG.
  2',3'-Cyclic CMP <=> 3'-CMP. 2',3'-Cyclic CMP + H2O <=> 3'-CMP (R03929, EC 3.1.4.16). Catalysed by 2',3'-cyclic-nucleotide 2'-phosphodiesterase / 3'-nucleotidase: cpdB.
  3'-CMP <=> Cytidine. 3'-CMP + H2O <=> Cytidine + Orthophosphate (R02370, EC 3.1.3.6). Catalysed by 2',3'-cyclic-nucleotide 2'-phosphodiesterase / 3'-nucleotidase: cpdB; 5'/3'-nucleotidase: surE.
  3-Hydroxyisovaleryl-CoA <=> 3-Methylcrotonyl-CoA. 3-Hydroxyisovaleryl-CoA <=> 3-Methylcrotonyl-CoA + H2O (R04137, EC 4.2.1.17). Catalysed by 3-hydroxyacyl-CoA dehydrogenase / enoyl-CoA hydratase / 3-hydroxybutyryl-CoA epimerase: ECNA114_2432; 3-hydroxyacyl-CoA dehydrogenase / enoyl-CoA hydratase / 3-hydroxybutyryl-CoA epimerase / enoyl-CoA isomerase: fadB.
  alpha-D-Galactosyl-(1->4)-beta-D-galactosyl-(1->4)-beta-D-glucosyl-(1<->1)-ceramide <=> Lactosylceramide. alpha-D-Galactosyl-(1->4)-beta-D-galactosyl-(1->4)-beta-D-glucosyl-(1<->1)-ceramide + H2O <=> D-Galactose + Lactosylceramide (R03618, EC 3.2.1.22). Catalysed by alpha-galactosidase: melA.
  (2S,3S)-3-Hydroxy-2-methylbutanoyl-CoA <=> 2-Methylacetoacetyl-CoA. (2S,3S)-3-Hydroxy-2-methylbutanoyl-CoA + NAD+ <=> 2-Methylacetoacetyl-CoA + NADH + H+ (R04203, EC 1.1.1.35). Catalysed by 3-hydroxyacyl-CoA dehydrogenase / enoyl-CoA hydratase / 3-hydroxybutyryl-CoA epimerase: ECNA114_2432; 3-hydroxyacyl-CoA dehydrogenase / enoyl-CoA hydratase / 3-hydroxybutyryl-CoA epimerase / enoyl-CoA isomerase: fadB.
  (2S,3S)-3-Hydroxy-2-methylbutanoyl-CoA <=> 2-Methylbut-2-enoyl-CoA. (2S,3S)-3-Hydroxy-2-methylbutanoyl-CoA <=> 2-Methylbut-2-enoyl-CoA + H2O (R04204, EC 4.2.1.17). Catalysed by 3-hydroxyacyl-CoA dehydrogenase / enoyl-CoA hydratase / 3-hydroxybutyryl-CoA epimerase: ECNA114_2432; 3-hydroxyacyl-CoA dehydrogenase / enoyl-CoA hydratase / 3-hydroxybutyryl-CoA epimerase / enoyl-CoA isomerase: fadB.
  3-(3-Hydroxyphenyl)propanoic acid <=> 3-(2,3-Dihydroxyphenyl)propanoate. 3-(3-Hydroxyphenyl)propanoic acid + Oxygen + NADH + H+ <=> 3-(2,3-Dihydroxyphenyl)propanoate + H2O + NAD+ (R06786, EC 1.14.13.127). Catalysed by 3-(3-hydroxy-phenyl)propionate hydroxylase: mhpA.
  L-Selenocysteine <=> L-Selenocystathionine. O-Phosphorylhomoserine + L-Selenocysteine <=> L-Selenocystathionine + Orthophosphate (R04944, EC 2.5.1.48). Catalysed by cystathionine gamma-synthase: metB.
  L-Selenocystathionine <=> Selenohomocysteine. L-Selenocystathionine + H2O <=> Selenohomocysteine + Ammonia + Pyruvate (R04941, EC 4.4.1.13). Catalysed by cysteine-S-conjugate beta-lyase: metC; cysteine-S-conjugate beta-lyase: ECNA114_1669.
  Selenohomocysteine <=> L-Selenomethionine. Selenohomocysteine + 5-Methyltetrahydropteroyltri-L-glutamate <=> L-Selenomethionine + Tetrahydropteroyltri-L-glutamate (R09365, EC 2.1.1.13, 2.1.1.14). Catalysed by 5-methyltetrahydrofolate--homocysteine methyltransferase: metH; 5-methyltetrahydropteroyltriglutamate--homocysteine methyltransferase: metE.
  L-Selenomethionine <=> Selenomethionyl-tRNA(Met). ATP + L-Selenomethionine + tRNA(Met) <=> AMP + Diphosphate + Selenomethionyl-tRNA(Met) (R04773, EC 6.1.1.10). Catalysed by methionyl-tRNA synthetase: metG (ECNA114_2202).
  L-Selenocysteine <=> L-Selenocystathionine. O-Succinyl-L-homoserine + L-Selenocysteine <=> L-Selenocystathionine + Succinate (R04946, EC 2.5.1.48). Catalysed by cystathionine gamma-synthase: metB.
  D-Urobilinogen <=> Bilirubin beta-diglucuronide. Bilirubin beta-diglucuronide + 2 H2O + 3 Reduced acceptor <=> D-Urobilinogen + 2 D-Glucuronate + 3 Acceptor (R04979, EC 3.2.1.31). Catalysed by beta-glucuronidase: ECNA114_1664.
  2',3'-Cyclic GMP <=> Guanosine 3'-phosphate. 2',3'-Cyclic GMP + H2O <=> Guanosine 3'-phosphate (R05135, EC 3.1.4.16). Catalysed by 2',3'-cyclic-nucleotide 2'-phosphodiesterase / 3'-nucleotidase: cpdB.
  Guanosine 3'-phosphate <=> Guanosine. Guanosine 3'-phosphate + H2O <=> Guanosine + Orthophosphate (R02148, EC 3.1.3.6). Catalysed by 2',3'-cyclic-nucleotide 2'-phosphodiesterase / 3'-nucleotidase: cpdB; 5'/3'-nucleotidase: surE.
  trans-3-Chloroallyl aldehyde <=> trans-3-Chloro-2-propene-1-ol. trans-3-Chloro-2-propene-1-ol + NAD+ <=> trans-3-Chloroallyl aldehyde + NADH + H+ (R05233, EC 1.1.1.1). Catalysed by S-(hydroxymethyl)glutathione dehydrogenase / alcohol dehydrogenase: adhC; acetaldehyde dehydrogenase / alcohol dehydrogenase: adhE; alcohol dehydrogenase, propanol-preferring: adhP; alcohol dehydrogenase: yiaY.
  cis-3-Chloroallyl aldehyde <=> cis-3-Chloro-2-propene-1-ol. cis-3-Chloro-2-propene-1-ol + NAD+ <=> cis-3-Chloroallyl aldehyde + NADH + H+ (R05234, EC 1.1.1.1). Catalysed by S-(hydroxymethyl)glutathione dehydrogenase / alcohol dehydrogenase: adhC; acetaldehyde dehydrogenase / alcohol dehydrogenase: adhE; alcohol dehydrogenase, propanol-preferring: adhP; alcohol dehydrogenase: yiaY.
  cis-2-Chloro-4-carboxymethylenebut-2-en-1,4-olide <=> 2-Chloromaleylacetate. cis-2-Chloro-4-carboxymethylenebut-2-en-1,4-olide + H2O <=> 2-Chloromaleylacetate (R05511, EC 3.1.1.45). Catalysed by carboxymethylenebutenolidase: ECNA114_4135.
  Biuret <=> Urea-1-carboxylate. Biuret + H2O <=> Urea-1-carboxylate + Ammonia (R05563, EC 3.5.1.84). Catalysed by biuret amidohydrolase: ECNA114_4133.
  D-Galactarate <=> 5-Dehydro-4-deoxy-D-glucarate. D-Galactarate <=> 5-Dehydro-4-deoxy-D-glucarate + H2O (R05608, EC 4.2.1.42). Catalysed by galactarate dehydratase: yhaG (ECNA114_3210).
  Reduced riboflavin <=> Riboflavin. Reduced riboflavin + NADP+ <=> Riboflavin + NADPH + H+ (R05707, EC 1.5.1.41). Catalysed by NAD(P)H-flavin reductase: fre.
  D-Sorbitol <=> Sorbitol 6-phosphate. Protein N(pi)-phospho-L-histidine + D-Sorbitol <=> Protein histidine + Sorbitol 6-phosphate (R05820, EC 2.7.1.198). Catalysed by glucitol/sorbitol PTS system EIIA component: srlB (ECNA114_2736); glucitol/sorbitol PTS system EIIB component: srlE (ECNA114_2735); glucitol/sorbitol PTS system EIIC component: srlA (ECNA114_2734).
  Sorbitol 6-phosphate <=> Sorbose 1-phosphate. Sorbitol 6-phosphate + NADP+ <=> Sorbose 1-phosphate + NADPH + H+ (R03234, EC 1.1.1.-). Catalysed by L-sorbose 1-phosphate reductase: yggC2 (ECNA114_2976), ECNA114_4171.
  Sorbitol 6-phosphate <=> D-Fructose 6-phosphate. Sorbitol 6-phosphate + NAD+ <=> D-Fructose 6-phosphate + NADH + H+ (R07133, EC 1.1.1.140). Catalysed by sorbitol-6-phosphate 2-dehydrogenase: srlD (ECNA114_2737), ECNA114_4176.
  L-Allothreonine <=> Glycine. L-Allothreonine <=> Glycine + Acetaldehyde (R06171, EC 4.1.2.48). Catalysed by threonine aldolase: ybjU.
  Quinate <=> 3-Dehydroquinate. Quinate + NADP+ <=> 3-Dehydroquinate + NADPH + H+ (R06846, EC 1.1.1.282). Catalysed by quinate/shikimate dehydrogenase: ydiB.
  (6Z,9Z,12Z)-Octadecatrienoic acid <=> Linoleate. Linoleate + 2 Reduced ferredoxin + Oxygen + 2 H+ <=> (6Z,9Z,12Z)-Octadecatrienoic acid + 2 Oxidized ferredoxin + 2 H2O (R07063, EC 1.14.19.46). Catalysed by sn-1 linoleoyl-lipid 6-desaturase: ECNA114_1401.
  1-(1-Alkenyl)-sn-glycero-3-phosphoethanolamine <=> O-1-Alk-1-enyl-2-acyl-sn-glycero-3-phosphoethanolamine. O-1-Alk-1-enyl-2-acyl-sn-glycero-3-phosphoethanolamine + H2O <=> 1-(1-Alkenyl)-sn-glycero-3-phosphoethanolamine + Carboxylate (R07379, EC 3.1.1.4). Catalysed by phospholipase A1/A2: pldA.
  (R)-Lipoate <=> Lipoyl-AMP. ATP + (R)-Lipoate <=> Diphosphate + Lipoyl-AMP (R07770, EC 6.3.1.20). Catalysed by lipoate---protein ligase: lplA.
  4-Fluoromuconolactone <=> 2-Maleylacetate. 4-Fluoromuconolactone + H2O <=> 2-Maleylacetate + Hydrofluoric acid (R08121, EC 3.1.1.45). Catalysed by carboxymethylenebutenolidase: ECNA114_4135.
  N-Acetyl-D-galactosamine <=> N-Acetyl-D-galactosamine 6-phosphate. N-Acetyl-D-galactosamine + Protein N(pi)-phospho-L-histidine <=> N-Acetyl-D-galactosamine 6-phosphate + Protein histidine (R08366, EC 2.7.1.-). Catalysed by N-acetylgalactosamine PTS system EIIA component: agaF (ECNA114_3218); N-acetylgalactosamine PTS system EIIB component: agaV (ECNA114_3215); N-acetylgalactosamine PTS system EIIC component: agaW (ECNA114_3216); N-acetylgalactosamine PTS system EIID component: agaE (ECNA114_3217).
  N-Acetyl-D-galactosamine 6-phosphate <=> D-Galactosamine 6-phosphate. N-Acetyl-D-galactosamine 6-phosphate + H2O <=> D-Galactosamine 6-phosphate + Acetate (R05168, EC 3.5.1.-). Catalysed by N-acetylgalactosamine-6-phosphate deacetylase: agaA (ECNA114_3219).
  D-Galactosamine <=> D-Galactosamine 6-phosphate. D-Galactosamine + Protein N(pi)-phospho-L-histidine <=> D-Galactosamine 6-phosphate + Protein histidine (R08367, EC 2.7.1.-). Catalysed by N-acetylgalactosamine PTS system EIIA component: agaF; galactosamine PTS system EIIB component: agaB (ECNA114_3222); galactosamine PTS system EIIC component: agaC (ECNA114_3223); galactosamine PTS system EIID component: agaD (ECNA114_3224).
  Reduced riboflavin <=> Riboflavin. Reduced riboflavin + NAD+ <=> Riboflavin + NADH + H+ (R09750, EC 1.5.1.41). Catalysed by NAD(P)H-flavin reductase: fre.
  Linamarin <=> Acetone cyanohydrin. Linamarin + H2O <=> Acetone cyanohydrin + beta-D-Glucose (R10040, EC 3.2.1.21). Catalysed by beta-glucosidase: bglX.
  Biotin sulfoxide <=> Biotin. Biotin sulfoxide + NADPH + H+ <=> Biotin + NADP+ + H2O (R10127, EC 1.-.-.-). Catalysed by biotin/methionine sulfoxide reductase: bisC (ECNA114_3702).
  Propane-1,2-diol <=> Hydroxyacetone. Propane-1,2-diol + NAD+ <=> Hydroxyacetone + NADH + H+ (R10717, EC 1.1.1.6). Catalysed by glycerol dehydrogenase: gldA.
  L-Allothreonine <=> L-2-Amino-3-oxobutanoic acid. L-Allothreonine + NADP+ <=> L-2-Amino-3-oxobutanoic acid + NADPH + H+ (R10851, EC 1.1.1.381). Catalysed by 3-hydroxy acid dehydrogenase / malonic semialdehyde reductase: ydfG.
  (S)-2-Aminobutanoate <=> 2-Oxobutanoate. (S)-2-Aminobutanoate + 2-Oxoglutarate <=> 2-Oxobutanoate + L-Glutamate (R10991, EC 2.6.1.42). Catalysed by branched-chain amino acid aminotransferase: ilvE.
  (S)-2-Aminobutanoate <=> gamma-L-Glutamyl-L-2-aminobutyrate. ATP + L-Glutamate + (S)-2-Aminobutanoate <=> ADP + Orthophosphate + gamma-L-Glutamyl-L-2-aminobutyrate (R10993, EC 6.3.2.2). Catalysed by glutamate---cysteine ligase: gshA.
  gamma-L-Glutamyl-L-2-aminobutyrate <=> Ophthalmate. ATP + gamma-L-Glutamyl-L-2-aminobutyrate + Glycine <=> ADP + Orthophosphate + Ophthalmate (R10994, EC 6.3.2.3). Catalysed by glutathione synthase: gshB.
  (R)-Lipoate <=> Enzyme N6-(lipoyl)lysine. ATP + (R)-Lipoate + [Lipoyl-carrier protein]-L-lysine <=> Protein N6-(lipoyl)lysine + AMP + Diphosphate (R11143, EC 6.3.1.20). Catalysed by lipoate---protein ligase: lplA.
  H. pylori KDO2-lipid IVA <=> Stearoyl-KDO2-lipid IVA. Octadecanoyl-[acyl-carrier protein] + H. pylori KDO2-lipid IVA <=> Stearoyl-KDO2-lipid IVA + Acyl-carrier protein (R12193, EC 2.3.1.-). Catalysed by Kdo2-lipid IVA lauroyltransferase/acyltransferase: htrB.
  Acyl-[acyl-carrier protein] <=> Acyl phosphate. Acyl-[acyl-carrier protein] + Orthophosphate <=> Acyl phosphate + Acyl-carrier protein (R12240, EC 2.3.1.274). Catalysed by phosphate acyltransferase: plsX (ECNA114_1147).
  (R)-Lipoate <=> Lipoylprotein. ATP + (R)-Lipoate + Glycine cleavage system H <=> Lipoylprotein + AMP + Diphosphate (R12433, EC 6.3.1.20). Catalysed by lipoate---protein ligase: lplA.
  Dihydrolipoate <=> Dihydrolipoyl-AMP. ATP + Dihydrolipoate <=> Dihydrolipoyl-AMP + Diphosphate (R12434). Catalysed by lipoate---protein ligase: lplA.
  Daidzin <=> Daidzein. Daidzin + H2O <=> Daidzein + beta-D-Glucose (R13051, EC 3.2.1.21). Catalysed by beta-glucosidase: bglX.
  Triuret <=> 1-Carboxybiuret. Triuret + H2O <=> 1-Carboxybiuret + Ammonia (R13636, EC 3.5.2.-). Catalysed by triuret hydrolase: ECNA114_4133.
  Acyl-[acyl-carrier protein] + Malonyl-[acyl-carrier protein] <=> 3-Oxoacyl-[acyl-carrier protein] + CO2 + Acyl-carrier protein (R02768, EC 2.3.1.179, 2.3.1.41). Catalysed by 3-oxoacyl-[acyl-carrier-protein] synthase I: fabB; 3-oxoacyl-[acyl-carrier-protein] synthase II: fabF.

Other genes on the map:
  ECNA114_0671: Hypothetical protein [K00424; EC 7.1.1.7]
  atpB (ECNA114_3887): ATP synthase [K02108]
  atpF (ECNA114_3885): ATP synthase [K02109]
  atpE (ECNA114_3886): ATP synthase [K02110]
  atpA (ECNA114_3883): ATP synthase alpha chain [K02111; EC 7.1.2.2, 7.2.2.1]
  atpD (ECNA114_3881): ATP synthase beta chain [K02112; EC 7.1.2.2, 7.2.2.1]
  atpH (ECNA114_3884): ATP synthase delta chain [K02113]
  atpC (ECNA114_3880): ATP synthase epsilon chain [K02114]
  atpG (ECNA114_3882): ATP synthase gamma chain [K02115]
  cyoC (ECNA114_0407): Cytochrome O ubiquinol oxidase subunit III [K02299]
  cyoD (ECNA114_0406): Cytochrome O ubiquinol oxidase subunit IV [K02300]
  fucU (ECNA114_2844): Fucose operon fucU protein [K02431; EC 5.1.3.29]
  nagB (ECNA114_0607): Glucosamine-6-phosphate deaminase [K02564; EC 3.5.99.6]
  rfaC (ECNA114_3774): Lipopolysaccharide heptosyltransferase I [K02841; EC 2.4.99.23]
  rfaF (ECNA114_3773): ADP-heptose-lipooligosaccharide heptosyltransferase II [K02843; EC 2.4.99.24]
  rfsG (ECNA114_3776): Lipopolysaccharide core biosyynthesis protein [K02844; EC 2.4.1.-]
  rfaP (ECNA114_3775): Lipopolysaccharide core biosynthesis protein,heptosyl-I-kinase [K02848; EC 2.7.1.235]
  rfaQ (ECNA114_3777): Lipopolysaccharide core biosyynthesis protein [K02849; EC 2.4.99.25]
  torC (ECNA114_1068): Cytochrome c-type protein [K03532]
  torD (ECNA114_1070): Chaperone protein [K03533]
  ftsI (ECNA114_0077): Peptidoglycan synthetase [K03587; EC 3.4.16.4]
  mtgA (ECNA114_3287): Monofunctional biosynthetic peptidoglycan transglycosylase [K03814; EC 2.4.99.28]
  ndh (ECNA114_1167): NADH dehydrogenase [K03885; EC 1.6.5.9]
  mrcB (ECNA114_0138): penicillin-binding protein 1b [K05365; EC 2.4.99.28, 3.4.16.4]
  mrcA (ECNA114_3493): Peptidoglycan synthetase [K05366; EC 2.4.99.28, 3.4.16.4]
  pbpC (ECNA114_2597): Penicillin binding protein [K05367; EC 2.4.99.28]
  mrdA (ECNA114_0575): Penicillin-binding protein 2 (PBP-2) [K05515; EC 3.4.16.4]
  dacA (ECNA114_0571): D-alanyl-D-alanine carboxypeptidase [K07258; EC 3.4.16.4]
  dacC (ECNA114_0781): D-alanyl-D-alanine carboxypeptidase [K07258; EC 3.4.16.4]
  dacD (ECNA114_0899): D-alanyl-D-alanine carboxypeptidase [K07258; EC 3.4.16.4]
  dacB (ECNA114_3261): D-alanyl-D-alanine carboxypeptidase/endopeptidase [K07259; EC 3.4.16.4, 3.4.21.-]
  yecK (ECNA114_1937): Cytochrome c-type protein [K07821]
  yhbT (ECNA114_3236): Putative lipid carrier protein [K24843]
  ECNA114_3059: NAD-dependent epimerase/dehydratase family protein/3-beta hydroxysteroid dehydrogenase/isomerase family protein [K28561; EC 1.-.-.-]
  ECNA114_1318: Hypothetical protein [K29029; EC 5.3.2.2]

The pathway described above: Metabolic pathways - Escherichia coli NA114 (UPEC)
KEGG pathway ena01100

Modules complete in this genome:
  Valine/isoleucine biosynthesis, pyruvate => valine / 2-oxobutanoate => isoleucine (M00019)
  Serine biosynthesis, glycerate-3P => serine (M00020)
  Cysteine biosynthesis, serine => cysteine (M00021)
  Shikimate pathway, phosphoenolpyruvate + erythrose-4P => chorismate (M00022)
  Tryptophan biosynthesis, chorismate => tryptophan (M00023)
  Phenylalanine biosynthesis, chorismate => phenylpyruvate => phenylalanine (M00024)
  Tyrosine biosynthesis, chorismate => HPP => tyrosine (M00025)
  GABA (gamma-Aminobutyrate) shunt (M00027)
  Riboflavin biosynthesis, plants and bacteria, GTP => riboflavin/FMN/FAD (M00125)
  Fumarate reductase, prokaryotes (M00150)
  C10-C20 isoprenoid biosynthesis, bacteria (M00364)
  Histidine biosynthesis, PRPP => histidine (M00026)
  Ornithine biosynthesis, glutamate => ornithine (M00028)
  De novo purine biosynthesis, PRPP + glutamine => IMP (M00048)
  Adenine ribonucleotide biosynthesis, IMP => ADP,ATP (M00049)
  Guanine ribonucleotide biosynthesis, IMP => GDP,GTP (M00050)
  Pyrimidine ribonucleotide biosynthesis, UMP => UDP/UTP,CDP/CTP (M00052)
  Deoxyribonucleotide biosynthesis, ADP/GDP/CDP/UDP => dATP/dGTP/dCTP/dUTP (M00053)
  beta-Oxidation, acyl-CoA synthesis (M00086)
  Polyamine biosynthesis, arginine => agmatine => putrescine => spermidine (M00133)
  KDO2-lipid A biosynthesis, Raetz pathway, LpxL-LpxM type (M00060)
  Glucuronate degradation, glucuronate => pyruvate + glyceraldehyde-3P (M00061)
  CMP-KDO biosynthesis, ribulose-5P => CMP-KDO (M00063)
  ADP-LDmanHep biosynthesis, sedoheptulose-7P => ADP-LDmanHep (M00064)
  Cytochrome bd ubiquinol oxidase (M00153)
  NADH:quinone oxidoreductase, prokaryotes (M00144)
  Succinate dehydrogenase, prokaryotes (M00149)
  Citrate cycle, first carbon oxidation, oxaloacetate => 2-oxoglutarate (M00010)
  Citrate cycle, second carbon oxidation, 2-oxoglutarate => oxaloacetate (M00011)
  Glyoxylate cycle (M00012)
  Glycolysis, core module involving three-carbon compounds (M00002)
  Gluconeogenesis, oxaloacetate => fructose-6P (M00003)
  Pentose phosphate pathway (Pentose phosphate cycle) (M00004)
  PRPP biosynthesis, ribose-5P => PRPP (M00005)
  Pentose phosphate pathway, oxidative phase, glucose-6P => ribulose-5P (M00006)
  Glycolysis (Embden-Meyerhof pathway), glucose => pyruvate (M00001)
  NAD biosynthesis, aspartate => quinolinate => NAD (M00115)
  Menaquinone biosynthesis, chorismate (+ polyprenyl-PP) => menaquinol (M00116)
  Ubiquinone biosynthesis, prokaryotes, chorismate (+ polyprenyl-PP) => ubiquinol (M00117)
  Glutathione biosynthesis, glutamate => glutathione (M00118)
  Pantothenate biosynthesis, valine/L-aspartate => pantothenate (M00119)
  Pentose phosphate pathway, non-oxidative phase, fructose-6P => ribose-5P (M00007)
  Entner-Doudoroff pathway, glucose-6P => glyceraldehyde-3P + pyruvate (M00008)
  Citrate cycle (TCA cycle, Krebs cycle) (M00009)
  Proline biosynthesis, glutamate => proline (M00015)
  Lysine biosynthesis, succinyl-DAP pathway, aspartate => lysine (M00016)
  Methionine biosynthesis, aspartate => homoserine => methionine (M00017)
  Threonine biosynthesis, aspartate => homoserine => threonine (M00018)
  Heme biosynthesis, plants and bacteria, glutamate => heme (M00121)
  Biotin biosynthesis, pimeloyl-ACP/CoA => biotin (M00123)
  Pyridoxal phosphate biosynthesis, erythrose-4P => pyridoxal-P (M00124)
  C5 isoprenoid biosynthesis, non-mevalonate pathway (M00096)
  Assimilatory sulfate reduction, sulfate => H2S (M00176)
  Trans-cinnamate degradation, trans-cinnamate => acetyl-CoA (M00545)
  UDP-Glc biosynthesis, Glc => UDP-Glc (M00549)
  Ascorbate degradation, ascorbate => D-xylulose-5P (M00550)
  Galactonate degradation, De Ley-Doudoroff pathway, galactonate => glycerate-3P (M00552)
  Betaine biosynthesis, choline => betaine (M00555)
  Glycine cleavage system (M00621)
  Galactose degradation, Leloir pathway, galactose => alpha-D-glucose-1P (M00632)
  Und-P-alpha-L-Ara4N biosynthesis, UDP-Glc => UDP-L-Ara4FN => Und-P-alpha-L-Ara4N (M00761)
  Cytochrome o ubiquinol oxidase (M00417)
  UDP-Gal biosynthesis, Gal => UDP-Gal (M00554)
  Dissimilatory nitrate reduction, nitrate => ammonia (M00530)
  Isoleucine biosynthesis, threonine => 2-oxobutanoate => isoleucine (M00570)
  Pimeloyl-ACP biosynthesis, BioC-BioH pathway, malonyl-ACP => pimeloyl-ACP (M00572)
  Galacturonate degradation, bacteria, galacturonate => pyruvate + glyceraldehyde-3P (M00631)
  F-type ATPase, prokaryotes and chloroplasts (M00157)
  Phosphate acetyltransferase-acetate kinase pathway, acetyl-CoA => acetate (M00579)
  Leucine biosynthesis, 2-oxoisovalerate => 2-oxoisocaproate (M00432)
  Fatty acid biosynthesis, initiation (M00082)
  Fatty acid biosynthesis, elongation (M00083)
  CAM (Crassulacean acid metabolism), dark (M00168)
  Pyruvate oxidation, pyruvate => acetyl-CoA (M00307)
  beta-Oxidation (M00087)
  Phosphatidylethanolamine (PE) biosynthesis, PA => PS => PE (M00093)
  Arginine biosynthesis, ornithine => arginine (M00844)
  Siroheme biosynthesis, glutamyl-tRNA => siroheme (M00846)
  Glycogen degradation, glycogen => glucose-6P (M00855)
  dTDP-L-Rha biosynthesis, Glc-1P => dTDP-L-Rha (M00793)
  Glycogen biosynthesis, glucose-1P => glycogen/starch (M00854)
  Arginine succinyltransferase pathway, arginine => glutamate (M00879)
  Lipoic acid biosynthesis, plants and bacteria, octanoyl-ACP => dihydrolipoyl-E2/H (M00881)
  Molybdenum cofactor biosynthesis, GTP => molybdenum cofactor (M00880)
  Pyrimidine deoxyribonucleotide biosynthesis, UDP => dTTP (M00938)
  Proline degradation, proline => glutamate (M00970)
  Lysine degradation, bacteria, L-lysine => succinate (M00956)
  Guanine ribonucleotide degradation, GMP => Urate (M00959)
  UDP-GlcNAc biosynthesis, prokaryotes, Fru-6P => UDP-GlcNAc (M00909)
  Adenine ribonucleotide degradation, AMP => Urate (M00958)
  Aerobactin biosynthesis, lysine => aerobactin (M00918)
  Thiamine salvage pathway, HMP/HET => TMP (M00899)
  Ubiquinone biosynthesis, O2-independent, prokaryotes, chorismate (+ polyprenyl-PP) => ubiquinol (M00989)
  GDP-L-Fuc biosynthesis, GDP-Man => GDP-L-Fuc (M01016)
  UDP-ManNAcA biosynthesis, UDP-GlcNAc => UDP-ManNAcA (M01014)
  dTDP-D-Fuc4NAc biosynthesis, Glc-1P => dTDP-D-Fuc4NAc (M01025)
  Methylcitrate cycle (M00982)
  GDP-Man biosynthesis, Fru-6P => GDP-Man (M01000)
